# Biosynthesis of amino acids - Clostridium kluyveri DSM 555
KEGG pathway ckl01230
Organism: Clostridium kluyveri DSM 555 (Prokaryotes > Bacteria > Clostridia > Clostridium)
Projected from a reference pathway through KEGG orthologs, so not all of it need apply to this organism.
Class: Pathway map

[Valine/isoleucine biosynthesis, pyruvate => valine / 2-oxobutanoate => isoleucine (module M00019, complete in this genome)]
Step 1: Pyruvate => (S)-2-Acetolactate. (S)-2-Acetolactate + CO2 <=> 2 Pyruvate (R00226, EC 2.2.1.6). Catalysed by acetolactate synthase I/II/III large subunit: ilvB1 (CKL_1081), ilvI (CKL_1618), ilvB2 (CKL_2103); acetolactate synthase I/III small subunit: ilvH (CKL_1617).
Step 2: (S)-2-Acetolactate <=> 3-Hydroxy-3-methyl-2-oxobutanoic acid (R05071, EC 1.1.1.86). Catalysed by ketol-acid reductoisomerase: ilvC1 (CKL_1080), ilvC2 (CKL_1089).
Step 3: 3-Hydroxy-3-methyl-2-oxobutanoic acid => (R)-2,3-Dihydroxy-3-methylbutanoate. (R)-2,3-Dihydroxy-3-methylbutanoate + NADP+ <=> 3-Hydroxy-3-methyl-2-oxobutanoic acid + NADPH + H+ (R04440, EC 1.1.1.86). Catalysed by ketol-acid reductoisomerase: ilvC1, ilvC2.
Alternative to steps 2-3: (S)-2-Acetolactate => (R)-2,3-Dihydroxy-3-methylbutanoate. (R)-2,3-Dihydroxy-3-methylbutanoate + NADP+ <=> (S)-2-Acetolactate + NADPH + H+ (R04439, EC 1.1.1.86). Catalysed by ketol-acid reductoisomerase: ilvC1, ilvC2.
Step 4: (R)-2,3-Dihydroxy-3-methylbutanoate => 3-Methyl-2-oxobutanoic acid. (R)-2,3-Dihydroxy-3-methylbutanoate <=> 3-Methyl-2-oxobutanoic acid + H2O (R04441, EC 4.2.1.9). Catalysed by dihydroxy-acid dehydratase: ilvD (CKL_1693).
Step 5: 3-Methyl-2-oxobutanoic acid <=> L-Valine. L-Valine + 2-Oxoglutarate <=> 3-Methyl-2-oxobutanoic acid + L-Glutamate (R01214, EC 2.6.1.42). Catalysed by branched-chain amino acid aminotransferase: ilvE2 (CKL_2135), ilvE3 (CKL_3620).
Step 6: New starting compound: 2-Oxobutanoate => (S)-2-Aceto-2-hydroxybutanoate. Pyruvate + 2-Oxobutanoate <=> (S)-2-Aceto-2-hydroxybutanoate + CO2 (R08648, EC 2.2.1.6). Catalysed by acetolactate synthase I/II/III large subunit: ilvB1, ilvI, ilvB2; acetolactate synthase I/III small subunit: ilvH.
Step 7: (S)-2-Aceto-2-hydroxybutanoate <=> (R)-3-Hydroxy-3-methyl-2-oxopentanoate (R05069, EC 1.1.1.86). Catalysed by ketol-acid reductoisomerase: ilvC1, ilvC2.
Step 8: (R)-3-Hydroxy-3-methyl-2-oxopentanoate => (R)-2,3-Dihydroxy-3-methylpentanoate. (R)-2,3-Dihydroxy-3-methylpentanoate + NADP+ <=> (R)-3-Hydroxy-3-methyl-2-oxopentanoate + NADPH + H+ (R05068, EC 1.1.1.86). Catalysed by ketol-acid reductoisomerase: ilvC1, ilvC2.
Step 9: (R)-2,3-Dihydroxy-3-methylpentanoate => (S)-3-Methyl-2-oxopentanoic acid. (R)-2,3-Dihydroxy-3-methylpentanoate <=> (S)-3-Methyl-2-oxopentanoic acid + H2O (R05070, EC 4.2.1.9). Catalysed by dihydroxy-acid dehydratase: ilvD.
Step 10: (S)-3-Methyl-2-oxopentanoic acid <=> L-Isoleucine. L-Isoleucine + 2-Oxoglutarate <=> (S)-3-Methyl-2-oxopentanoic acid + L-Glutamate (R02199, EC 2.6.1.42). Catalysed by branched-chain amino acid aminotransferase: ilvE2, ilvE3.

[Methionine biosynthesis, aspartate => homoserine => methionine (module M00017, complete in this genome)]
Step 1: L-Aspartate => 4-Phospho-L-aspartate. ATP + L-Aspartate <=> ADP + 4-Phospho-L-aspartate (R00480, EC 2.7.2.4). Catalysed by aspartate kinase: lysC1 (CKL_0607), lysC2 (CKL_1440).
Step 2: 4-Phospho-L-aspartate => L-Aspartate 4-semialdehyde. L-Aspartate 4-semialdehyde + Orthophosphate + NADP+ <=> 4-Phospho-L-aspartate + NADPH + H+ (R02291, EC 1.2.1.11). Catalysed by aspartate-semialdehyde dehydrogenase: asd (CKL_3207).
Step 3: L-Aspartate 4-semialdehyde => L-Homoserine. L-Homoserine + NAD+ <=> L-Aspartate 4-semialdehyde + NADH + H+ (R01773, EC 1.1.1.3). Catalysed by homoserine dehydrogenase: hom1 (CKL_0859), hom2 (CKL_1105). Alternatively: L-Homoserine + NADP+ <=> L-Aspartate 4-semialdehyde + NADPH + H+ (R01775, EC 1.1.1.3). Catalysed by homoserine dehydrogenase: hom1, hom2.
Step 4: L-Homoserine => O-Succinyl-L-homoserine. Succinyl-CoA + L-Homoserine <=> CoA + O-Succinyl-L-homoserine (R01777, EC 2.3.1.46). Catalysed by homoserine O-succinyltransferase/O-acetyltransferase: metA1 (CKL_1609), metA2 (CKL_1631).
Step 5: O-Succinyl-L-homoserine => L-Cystathionine. O-Succinyl-L-homoserine + L-Cysteine <=> L-Cystathionine + Succinate (R03260, EC 2.5.1.48). Catalysed by cystathionine gamma-synthase: metB2 (CKL_1632).
Step 6: From the product of step 3: L-Homoserine => O-Phospho-L-homoserine. ATP + L-Homoserine <=> ADP + O-Phospho-L-homoserine (R01771, EC 2.7.1.39). Catalysed by homoserine kinase: thrB (CKL_0860).
Step 7: O-Phospho-L-homoserine => L-Cystathionine. Reaction R13363. No gene is listed for this step.
Step 8: L-Cystathionine => L-Homocysteine. L-Cystathionine + H2O <=> L-Homocysteine + Ammonia + Pyruvate (R01286, EC 4.4.1.13). Catalysed by cysteine-S-conjugate beta-lyase: metB1 (CKL_1002); cysteine-S-conjugate beta-lyase: CKL_1030.
Step 9: L-Homocysteine => L-Methionine. 5-Methyltetrahydrofolate + L-Homocysteine <=> Tetrahydrofolate + L-Methionine (R00946, EC 2.1.1.13). Catalysed by 5-methyltetrahydrofolate--homocysteine methyltransferase: metH1 (CKL_0976); methionine synthase / methylenetetrahydrofolate reductase (NADH): metH2 (CKL_1762). Alternatively: 5-Methyltetrahydropteroyltri-L-glutamate + L-Homocysteine <=> Tetrahydropteroyltri-L-glutamate + L-Methionine (R04405, EC 2.1.1.14). Catalysed by 5-methyltetrahydropteroyltriglutamate--homocysteine methyltransferase: metE (CKL_1763).

[Histidine biosynthesis, PRPP => histidine (module M00026, complete in this genome)]
Step 1: 5-Phospho-alpha-D-ribose 1-diphosphate => 1-(5-Phospho-D-ribosyl)-ATP. 1-(5-Phospho-D-ribosyl)-ATP + Diphosphate <=> ATP + 5-Phospho-alpha-D-ribose 1-diphosphate (R01071, EC 2.4.2.17). Catalysed by ATP phosphoribosyltransferase: hisG (CKL_1294); ATP phosphoribosyltransferase regulatory subunit: hisZ (CKL_1293).
Step 2: 1-(5-Phospho-D-ribosyl)-ATP => Phosphoribosyl-AMP. 1-(5-Phospho-D-ribosyl)-ATP + H2O <=> Phosphoribosyl-AMP + Diphosphate (R04035, EC 3.6.1.31). Catalysed by phosphoribosyl-ATP pyrophosphohydrolase: hisE (CKL_1302).
Step 3: Phosphoribosyl-AMP => 5-(5-Phospho-D-ribosylaminoformimino)-1-(5-phosphoribosyl)-imidazole-4-carboxamide. Phosphoribosyl-AMP + H2O <=> 5-(5-Phospho-D-ribosylaminoformimino)-1-(5-phosphoribosyl)-imidazole-4-carboxamide (R04037, EC 3.5.4.19). Catalysed by phosphoribosyl-AMP cyclohydrolase: hisI (CKL_1301).
Step 4: 5-(5-Phospho-D-ribosylaminoformimino)-1-(5-phosphoribosyl)-imidazole-4-carboxamide <=> N-(5'-Phospho-D-1'-ribulosylformimino)-5-amino-1-(5''-phospho-D-ribosyl)-4-imidazolecarboxamide (R04640, EC 5.3.1.16). Catalysed by phosphoribosylformimino-5-aminoimidazole carboxamide ribotide isomerase: hisA (CKL_1299).
Step 5: N-(5'-Phospho-D-1'-ribulosylformimino)-5-amino-1-(5''-phospho-D-ribosyl)-4-imidazolecarboxamide => D-erythro-1-(Imidazol-4-yl)glycerol 3-phosphate. N-(5'-Phospho-D-1'-ribulosylformimino)-5-amino-1-(5''-phospho-D-ribosyl)-4-imidazolecarboxamide + L-Glutamine <=> D-erythro-1-(Imidazol-4-yl)glycerol 3-phosphate + 1-(5'-Phosphoribosyl)-5-amino-4-imidazolecarboxamide + L-Glutamate (R04558, EC 4.3.2.10). Catalysed by imidazole glycerol-phosphate synthase subunit HisF: hisF (CKL_1300); imidazole glycerol-phosphate synthase subunit HisH: hisH (CKL_1298).
Step 6: D-erythro-1-(Imidazol-4-yl)glycerol 3-phosphate => 3-(Imidazol-4-yl)-2-oxopropyl phosphate. D-erythro-1-(Imidazol-4-yl)glycerol 3-phosphate <=> 3-(Imidazol-4-yl)-2-oxopropyl phosphate + H2O (R03457, EC 4.2.1.19). Catalysed by imidazoleglycerol-phosphate dehydratase: hisB (CKL_1297).
Step 7: 3-(Imidazol-4-yl)-2-oxopropyl phosphate => L-Histidinol phosphate. L-Histidinol phosphate + 2-Oxoglutarate <=> 3-(Imidazol-4-yl)-2-oxopropyl phosphate + L-Glutamate (R03243, EC 2.6.1.9). Catalysed by histidinol-phosphate aminotransferase: hisC (CKL_1296).
Step 8: L-Histidinol phosphate => L-Histidinol. L-Histidinol phosphate + H2O <=> L-Histidinol + Orthophosphate (R03013, EC 3.1.3.15). Catalysed by histidinol-phosphatase (PHP family): CKL_0268, hisK (CKL_1305).
Step 9: L-Histidinol => L-Histidinal. L-Histidinol + NAD+ <=> L-Histidinal + NADH + H+ (R03012, EC 1.1.1.23). Catalysed by histidinol dehydrogenase: hisD (CKL_1295).
Step 10: L-Histidinal => L-Histidine. L-Histidinal + H2O + NAD+ <=> L-Histidine + NADH + H+ (R01163, EC 1.1.1.23). Catalysed by histidinol dehydrogenase: hisD.

[Glycolysis, core module involving three-carbon compounds (module M00002, complete in this genome)]
Step 1: Glycerone phosphate <=> D-Glyceraldehyde 3-phosphate. D-Glyceraldehyde 3-phosphate <=> Glycerone phosphate (R01015, EC 5.3.1.1). Catalysed by triosephosphate isomerase (TIM): CKL_3380.
Step 2: D-Glyceraldehyde 3-phosphate <=> 3-Phospho-D-glyceroyl phosphate. D-Glyceraldehyde 3-phosphate + Orthophosphate + NAD+ <=> 3-Phospho-D-glyceroyl phosphate + NADH + H+ (R01061, EC 1.2.1.12, 1.2.1.59). Catalysed by glyceraldehyde 3-phosphate dehydrogenase (phosphorylating): CKL_3382; glyceraldehyde-3-phosphate dehydrogenase (NAD(P)+) (phosphorylating): gap (CKL_1457). Alternatively: D-Glyceraldehyde 3-phosphate + Orthophosphate + NADP+ <=> 3-Phospho-D-glyceroyl phosphate + NADPH + H+ (R01063, EC 1.2.1.59). Catalysed by glyceraldehyde-3-phosphate dehydrogenase (NAD(P)+) (phosphorylating): gap.
Step 3: 3-Phospho-D-glyceroyl phosphate <=> 3-Phospho-D-glycerate. ATP + 3-Phospho-D-glycerate <=> ADP + 3-Phospho-D-glyceroyl phosphate (R01512, EC 2.7.2.3). Catalysed by phosphoglycerate kinase: CKL_3381.
Step 4: 3-Phospho-D-glycerate <=> 2-Phospho-D-glycerate. 2-Phospho-D-glycerate <=> 3-Phospho-D-glycerate (R01518, EC 5.4.2.12). Catalysed by 2,3-bisphosphoglycerate-independent phosphoglycerate mutase: CKL_3379.
Step 5: 2-Phospho-D-glycerate <=> Phosphoenolpyruvate. 2-Phospho-D-glycerate <=> Phosphoenolpyruvate + H2O (R00658, EC 4.2.1.11). Catalysed by enolase 1/2/3: CKL_3378.
Step 6: Phosphoenolpyruvate => Pyruvate. ATP + Pyruvate <=> ADP + Phosphoenolpyruvate (R00200, EC 2.7.1.40). Catalysed by pyruvate kinase: pyk (CKL_3558).

[Tryptophan biosynthesis, chorismate => tryptophan (module M00023, complete in this genome)]
Step 1: Chorismate => Anthranilate. Chorismate + Ammonia <=> Anthranilate + Pyruvate + H2O (R00985, EC 4.1.3.27). Catalysed by anthranilate synthase component I: trpE (CKL_1274); anthranilate synthase component II: trpG (CKL_1275). Alternatively: Chorismate + L-Glutamine <=> Anthranilate + Pyruvate + L-Glutamate (R00986, EC 4.1.3.27). Catalysed by anthranilate synthase component I: trpE; anthranilate synthase component II: trpG.
Step 2: Anthranilate => N-(5-Phospho-D-ribosyl)anthranilate. N-(5-Phospho-D-ribosyl)anthranilate + Diphosphate <=> Anthranilate + 5-Phospho-alpha-D-ribose 1-diphosphate (R01073, EC 2.4.2.18). Catalysed by anthranilate phosphoribosyltransferase: trpD (CKL_1276).
Step 3: N-(5-Phospho-D-ribosyl)anthranilate <=> 1-(2-Carboxyphenylamino)-1-deoxy-D-ribulose 5-phosphate (R03509, EC 5.3.1.24). Catalysed by phosphoribosylanthranilate isomerase: trpF (CKL_1278).
Step 4: 1-(2-Carboxyphenylamino)-1-deoxy-D-ribulose 5-phosphate => Indoleglycerol phosphate. 1-(2-Carboxyphenylamino)-1-deoxy-D-ribulose 5-phosphate <=> Indoleglycerol phosphate + CO2 + H2O (R03508, EC 4.1.1.48). Catalysed by indole-3-glycerol phosphate synthase: trpC (CKL_1277).
Step 5: Indoleglycerol phosphate => L-Tryptophan. L-Serine + Indoleglycerol phosphate <=> L-Tryptophan + D-Glyceraldehyde 3-phosphate + H2O (R02722, EC 4.2.1.20). Catalysed by tryptophan synthase alpha chain: trpA (CKL_1280); tryptophan synthase beta chain: trpB1 (CKL_1279); tryptophan synthase beta chain: trpB2 (CKL_3062).

[Ornithine biosynthesis, glutamate => ornithine (module M00028, complete in this genome)]
Step 1: L-Glutamate => N-Acetyl-L-glutamate. Acetyl-CoA + L-Glutamate <=> CoA + N-Acetyl-L-glutamate (R00259, EC 2.3.1.1). Catalysed by glutamate N-acetyltransferase / amino-acid N-acetyltransferase: argJ (CKL_1554).
Step 2: N-Acetyl-L-glutamate => N-Acetyl-L-glutamate 5-phosphate. ATP + N-Acetyl-L-glutamate <=> ADP + N-Acetyl-L-glutamate 5-phosphate (R02649, EC 2.7.2.8). Catalysed by acetylglutamate kinase: argB (CKL_1555).
Step 3: N-Acetyl-L-glutamate 5-phosphate => N-Acetyl-L-glutamate 5-semialdehyde. N-Acetyl-L-glutamate 5-semialdehyde + Orthophosphate + NADP+ <=> N-Acetyl-L-glutamate 5-phosphate + NADPH + H+ (R03443, EC 1.2.1.38). Catalysed by N-acetyl-gamma-glutamyl-phosphate reductase: argC (CKL_1553).
Step 4: N-Acetyl-L-glutamate 5-semialdehyde => N-Acetylornithine. N-Acetylornithine + 2-Oxoglutarate <=> N-Acetyl-L-glutamate 5-semialdehyde + L-Glutamate (R02283, EC 2.6.1.11). Catalysed by acetylornithine/N-succinyldiaminopimelate aminotransferase: argD (CKL_1556).
Step 5: N-Acetylornithine => L-Ornithine. N-Acetylornithine + L-Glutamate <=> L-Ornithine + N-Acetyl-L-glutamate (R02282, EC 2.3.1.35). Catalysed by glutamate N-acetyltransferase / amino-acid N-acetyltransferase: argJ.

[Pentose phosphate pathway, non-oxidative phase, fructose-6P => ribose-5P (module M00007, complete in this genome)]
Step 1: D-Fructose 6-phosphate + D-Glyceraldehyde 3-phosphate <=> D-Erythrose 4-phosphate + D-Xylulose 5-phosphate (R01067, EC 2.2.1.1). Catalysed by transketolase: tktB (CKL_3577), tktA (CKL_3578).
Step 2: D-Erythrose 4-phosphate + D-Fructose 6-phosphate <=> Sedoheptulose 7-phosphate + D-Glyceraldehyde 3-phosphate. Sedoheptulose 7-phosphate + D-Glyceraldehyde 3-phosphate <=> D-Erythrose 4-phosphate + D-Fructose 6-phosphate (R08575, EC 2.2.1.2). Catalysed by transaldolase: tal (CKL_0998).
Step 3: Sedoheptulose 7-phosphate + D-Glyceraldehyde 3-phosphate <=> D-Ribose 5-phosphate + D-Xylulose 5-phosphate (R01641, EC 2.2.1.1). Catalysed by transketolase: tktB, tktA.
Step 4: D-Xylulose 5-phosphate <=> D-Ribulose 5-phosphate. D-Ribulose 5-phosphate <=> D-Xylulose 5-phosphate (R01529, EC 5.1.3.1). Catalysed by ribulose-phosphate 3-epimerase: CKL_1377.
Step 5: D-Ribulose 5-phosphate <=> D-Ribose 5-phosphate. D-Ribose 5-phosphate <=> D-Ribulose 5-phosphate (R01056, EC 5.3.1.6). Catalysed by ribose 5-phosphate isomerase B: CKL_3703.

[Citrate cycle, first carbon oxidation, oxaloacetate => 2-oxoglutarate (module M00010, complete in this genome)]
Step 1: Oxaloacetate + Acetyl-CoA => Citrate. Citrate + CoA <=> Acetyl-CoA + H2O + Oxaloacetate (R00351, EC 2.3.3.1, 2.3.3.3, 2.3.3.5). Catalysed by citrate synthase: CKL_0044; citrate (Re)-synthase: CKL_0973.
Step 2: Citrate => Isocitrate. Citrate <=> cis-Aconitate + H2O (R01325, EC 4.2.1.3). Catalysed by aconitate hydratase: CKL_0974. Then: Isocitrate <=> cis-Aconitate + H2O (R01900, EC 4.2.1.3). Catalysed by aconitate hydratase: CKL_0974. Alternatively: Citrate <=> Isocitrate (R01324, EC 4.2.1.3). Catalysed by aconitate hydratase: CKL_0974.
Step 3: Isocitrate => 2-Oxoglutarate. Isocitrate + NADP+ <=> Oxalosuccinate + NADPH + H+ (R01899, EC 1.1.1.42). Catalysed by isocitrate dehydrogenase: idh (CKL_0546). Then: Oxalosuccinate <=> 2-Oxoglutarate + CO2 (R00268, EC 1.1.1.42). Catalysed by isocitrate dehydrogenase: idh. Alternatively: Isocitrate + NADP+ <=> 2-Oxoglutarate + CO2 + NADPH + H+ (R00267, EC 1.1.1.42). Catalysed by isocitrate dehydrogenase: idh.

[Proline biosynthesis, glutamate => proline (module M00015, complete in this genome)]
Step 1: L-Glutamate => L-Glutamyl 5-phosphate. ATP + L-Glutamate <=> ADP + L-Glutamyl 5-phosphate (R00239, EC 2.7.2.11). Catalysed by glutamate 5-kinase: proB2 (CKL_0924), proB1 (CKL_2736).
Step 2: L-Glutamyl 5-phosphate => L-Glutamate 5-semialdehyde. L-Glutamate 5-semialdehyde + Orthophosphate + NADP+ <=> L-Glutamyl 5-phosphate + NADPH + H+ (R03313, EC 1.2.1.41). Catalysed by glutamate-5-semialdehyde dehydrogenase: proA (CKL_2735).
Step 3: L-Glutamate 5-semialdehyde => (S)-1-Pyrroline-5-carboxylate. L-Glutamate 5-semialdehyde <=> (S)-1-Pyrroline-5-carboxylate + H2O (R03314). Non-enzymatic.
Step 4: (S)-1-Pyrroline-5-carboxylate => L-Proline. L-Proline + NADP+ <=> (S)-1-Pyrroline-5-carboxylate + NADPH + H+ (R01251, EC 1.5.1.2). Catalysed by pyrroline-5-carboxylate reductase: proC1 (CKL_0326), proC2 (CKL_2737).

[Arginine biosynthesis, ornithine => arginine (module M00844, complete in this genome)]
Step 1: Carbamoyl phosphate + L-Ornithine => L-Citrulline. Carbamoyl phosphate + L-Ornithine <=> Orthophosphate + L-Citrulline (R01398, EC 2.1.3.3). Catalysed by ornithine carbamoyltransferase: argF (CKL_2376).
Step 2: L-Citrulline + L-Aspartate => N-(L-Arginino)succinate. ATP + L-Citrulline + L-Aspartate <=> AMP + Diphosphate + N-(L-Arginino)succinate (R01954, EC 6.3.4.5). Catalysed by argininosuccinate synthase: argG (CKL_0981).
Step 3: N-(L-Arginino)succinate => L-Arginine + Fumarate. N-(L-Arginino)succinate <=> Fumarate + L-Arginine (R01086, EC 4.3.2.1). Catalysed by argininosuccinate lyase: argH (CKL_0982).

[Cysteine biosynthesis, serine => cysteine (module M00021, complete in this genome)]
Step 1: L-Serine => O-Acetyl-L-serine. L-Serine + Acetyl-CoA <=> O-Acetyl-L-serine + CoA (R00586, EC 2.3.1.30). Catalysed by serine O-acetyltransferase: CKL_3412.
Step 2: O-Acetyl-L-serine + Hydrogen sulfide => L-Cysteine. O-Acetyl-L-serine + Hydrogen sulfide <=> L-Cysteine + Acetate (R00897, EC 2.5.1.47). Catalysed by cysteine synthase: cysK (CKL_1003), CKL_3413.

[Lysine biosynthesis, succinyl-DAP pathway, aspartate => lysine (module M00016, partly present)]
Step 1: L-Aspartate => 4-Phospho-L-aspartate. Reaction R00480 (lysC1, lysC2), as in step 1 of module M00017.
Step 2: 4-Phospho-L-aspartate => L-Aspartate 4-semialdehyde. Reaction R02291 (asd), as in step 2 of module M00017.
Step 3: L-Aspartate 4-semialdehyde => (2S,4S)-4-Hydroxy-2,3,4,5-tetrahydrodipicolinate. L-Aspartate 4-semialdehyde + Pyruvate <=> (2S,4S)-4-Hydroxy-2,3,4,5-tetrahydrodipicolinate + H2O (R10147, EC 4.3.3.7). Catalysed by 4-hydroxy-tetrahydrodipicolinate synthase: dapA4 (CKL_3206).
Step 4: (2S,4S)-4-Hydroxy-2,3,4,5-tetrahydrodipicolinate => 2,3,4,5-Tetrahydrodipicolinate. 2,3,4,5-Tetrahydrodipicolinate + NAD+ + H2O <=> (2S,4S)-4-Hydroxy-2,3,4,5-tetrahydrodipicolinate + NADH + H+ (R04198, EC 1.17.1.8). Catalysed by 4-hydroxy-tetrahydrodipicolinate reductase: dapB1 (CKL_2799), dapB2 (CKL_3205). Alternatively: 2,3,4,5-Tetrahydrodipicolinate + NADP+ + H2O <=> (2S,4S)-4-Hydroxy-2,3,4,5-tetrahydrodipicolinate + NADPH + H+ (R04199, EC 1.17.1.8). Catalysed by 4-hydroxy-tetrahydrodipicolinate reductase: dapB1, dapB2.
Step 5: 2,3,4,5-Tetrahydrodipicolinate => N-Succinyl-2-L-amino-6-oxoheptanedioate. Succinyl-CoA + 2,3,4,5-Tetrahydrodipicolinate + H2O <=> CoA + N-Succinyl-2-L-amino-6-oxoheptanedioate (R04365, EC 2.3.1.117). Catalysed by 2,3,4,5-tetrahydropyridine-2,6-dicarboxylate N-succinyltransferase: dapD (CKL_3211).
Step 6: N-Succinyl-2-L-amino-6-oxoheptanedioate => N-Succinyl-LL-2,6-diaminoheptanedioate. N-Succinyl-LL-2,6-diaminoheptanedioate + 2-Oxoglutarate <=> N-Succinyl-2-L-amino-6-oxoheptanedioate + L-Glutamate (R04475, EC 2.6.1.17). Catalysed by acetylornithine/N-succinyldiaminopimelate aminotransferase: argD.
Step 7: N-Succinyl-LL-2,6-diaminoheptanedioate => LL-2,6-Diaminoheptanedioate. Reaction R02734. No gene is listed for this step.
Step 8: LL-2,6-Diaminoheptanedioate <=> meso-2,6-Diaminoheptanedioate (R02735, EC 5.1.1.7). Catalysed by diaminopimelate epimerase: dapF (CKL_1203).
Step 9: meso-2,6-Diaminoheptanedioate => L-Lysine. meso-2,6-Diaminoheptanedioate <=> L-Lysine + CO2 (R00451, EC 4.1.1.20). Catalysed by diaminopimelate decarboxylase: lysA (CKL_0608).

[Shikimate pathway, phosphoenolpyruvate + erythrose-4P => chorismate (module M00022, partly present)]
Step 1: Phosphoenolpyruvate + D-Erythrose 4-phosphate => 2-Dehydro-3-deoxy-D-arabino-heptonate 7-phosphate. Phosphoenolpyruvate + D-Erythrose 4-phosphate + H2O <=> 2-Dehydro-3-deoxy-D-arabino-heptonate 7-phosphate + Orthophosphate (R01826, EC 2.5.1.54). Catalysed by 3-deoxy-7-phosphoheptulonate synthase: aroH (CKL_2916); 3-deoxy-7-phosphoheptulonate synthase: aroF (CKL_0784).
Step 2: 2-Dehydro-3-deoxy-D-arabino-heptonate 7-phosphate => 3-Dehydroquinate. 2-Dehydro-3-deoxy-D-arabino-heptonate 7-phosphate <=> 3-Dehydroquinate + Orthophosphate (R03083, EC 4.2.3.4). Catalysed by 3-dehydroquinate synthase: aroB (CKL_0786).
Step 3: 3-Dehydroquinate => 3-Dehydroshikimate. 3-Dehydroquinate <=> 3-Dehydroshikimate + H2O (R03084, EC 4.2.1.10). Catalysed by 3-dehydroquinate dehydratase I: aroD (CKL_1007).
Step 4: 3-Dehydroshikimate => Shikimate. Reaction R02413. No gene is listed for this step.
Step 5: Shikimate => Shikimate 3-phosphate. ATP + Shikimate <=> ADP + Shikimate 3-phosphate (R02412, EC 2.7.1.71). Catalysed by shikimate kinase: aroK (CKL_0791).
Step 6: Shikimate 3-phosphate => 5-O-(1-Carboxyvinyl)-3-phosphoshikimate. Phosphoenolpyruvate + Shikimate 3-phosphate <=> Orthophosphate + 5-O-(1-Carboxyvinyl)-3-phosphoshikimate (R03460, EC 2.5.1.19). Catalysed by 3-phosphoshikimate 1-carboxyvinyltransferase: aroA (CKL_0787).
Step 7: 5-O-(1-Carboxyvinyl)-3-phosphoshikimate => Chorismate. 5-O-(1-Carboxyvinyl)-3-phosphoshikimate <=> Chorismate + Orthophosphate (R01714, EC 4.2.3.5). Catalysed by chorismate synthase: aroC (CKL_0788).

[Phenylalanine biosynthesis, chorismate => phenylpyruvate => phenylalanine (module M00024, partly present)]
Step 1: Chorismate <=> Prephenate (R01715, EC 5.4.99.5). Catalysed by chorismate mutase: pheB (CKL_0858); chorismate mutase / prephenate dehydratase: pheA (CKL_0789).
Step 2: Prephenate => Phenylpyruvate. Prephenate <=> Phenylpyruvate + H2O + CO2 (R01373, EC 4.2.1.51). Catalysed by chorismate mutase / prephenate dehydratase: pheA.
Step 3: Phenylpyruvate => L-Phenylalanine. L-Phenylalanine + 2-Oxoglutarate <=> Phenylpyruvate + L-Glutamate (R00694, EC 2.6.1.1, 2.6.1.9). Catalysed by aspartate aminotransferase: aspC2 (CKL_1451), aspC3 (CKL_1570); histidinol-phosphate aminotransferase: hisC; aspartate aminotransferase: aspC1 (CKL_0889).

[Tyrosine biosynthesis, chorismate => HPP => tyrosine (module M00025, partly present)]
Step 1: Chorismate => Prephenate. Reaction R01715 (pheB, pheA), as in step 1 of module M00024.
Step 2: Prephenate => 3-(4-Hydroxyphenyl)pyruvate. Prephenate + NAD+ <=> 3-(4-Hydroxyphenyl)pyruvate + CO2 + NADH + H+ (R01728, EC 1.3.1.12). Catalysed by prephenate dehydrogenase: tyrA (CKL_0785).
Step 3: 3-(4-Hydroxyphenyl)pyruvate => L-Tyrosine. L-Tyrosine + 2-Oxoglutarate <=> 3-(4-Hydroxyphenyl)pyruvate + L-Glutamate (R00734, EC 2.6.1.1, 2.6.1.9). Catalysed by aspartate aminotransferase: aspC2, aspC3; histidinol-phosphate aminotransferase: hisC; aspartate aminotransferase: aspC1.

[Isoleucine biosynthesis, pyruvate => 2-oxobutanoate (module M00535, partly present)]
Step 1: Pyruvate => (R)-2-Methylmalate. Reaction R07399. No gene is listed for this step.
Step 2: (R)-2-Methylmalate => 2-Methylmaleate. (R)-2-Methylmalate <=> 2-Methylmaleate + H2O (R03896, EC 4.2.1.35). Catalysed by 3-isopropylmalate/(R)-2-methylmalate dehydratase large subunit: leuC (CKL_2159); 3-isopropylmalate/(R)-2-methylmalate dehydratase small subunit: leuD (CKL_2158).
Step 3: 2-Methylmaleate => D-erythro-3-Methylmalate. 2-Methylmaleate + H2O <=> D-erythro-3-Methylmalate (R03898, EC 4.2.1.35). Catalysed by 3-isopropylmalate/(R)-2-methylmalate dehydratase large subunit: leuC; 3-isopropylmalate/(R)-2-methylmalate dehydratase small subunit: leuD.
Step 4: D-erythro-3-Methylmalate => 2-Oxobutanoate. 2-Oxobutanoate + CO2 + NADH + H+ <=> D-erythro-3-Methylmalate + NAD+ (R00994, EC 1.1.1.85). Catalysed by 3-isopropylmalate dehydrogenase: leuB (CKL_2157).

[Cysteine biosynthesis, methionine => cysteine (module M00609, partly present)]
Step 1: L-Methionine => S-Adenosyl-L-methionine. Orthophosphate + Diphosphate + S-Adenosyl-L-methionine <=> ATP + L-Methionine + H2O (R00177, EC 2.5.1.6). Catalysed by S-adenosylmethionine synthetase: metK1 (CKL_1633), metK2 (CKL_2650), metK3 (CKL_3674).
Step 2: S-Adenosyl-L-methionine => S-Adenosyl-L-homocysteine. Reaction R10404. No gene is listed for this step.
Step 3: S-Adenosyl-L-homocysteine => S-Ribosyl-L-homocysteine. S-Adenosyl-L-homocysteine + H2O <=> S-Ribosyl-L-homocysteine + Adenine (R00194, EC 3.2.2.9). Catalysed by adenosylhomocysteine nucleosidase: CKL_1197.
Step 4: S-Ribosyl-L-homocysteine => L-Homocysteine. S-Ribosyl-L-homocysteine <=> (S)-4,5-Dihydroxypentane-2,3-dione + L-Homocysteine (R01291, EC 4.4.1.21). Catalysed by S-ribosylhomocysteine lyase: CKL_1558.
Step 5: L-Homocysteine => L-Cystathionine. Reaction R10305. No gene is listed for this step.
Step 6: L-Cystathionine => L-Cysteine. Reaction R01001. No gene is listed for this step.

[Formaldehyde assimilation, ribulose monophosphate pathway (module M00345, partly present)]
Step 1: D-Ribulose 5-phosphate + Formaldehyde <=> D-arabino-Hex-3-ulose 6-phosphate. Reaction R05338. No gene is listed for this step.
Step 2: D-arabino-Hex-3-ulose 6-phosphate <=> D-Fructose 6-phosphate. Reaction R05339. No gene is listed for this step.
Step 3: D-Fructose 6-phosphate <=> D-Fructose 1,6-bisphosphate. ATP + D-Fructose 6-phosphate <=> ADP + D-Fructose 1,6-bisphosphate (R00756, EC 2.7.1.11). Catalysed by 6-phosphofructokinase 1: pfk1 (CKL_3559).
Step 4: D-Fructose 1,6-bisphosphate <=> D-Glyceraldehyde 3-phosphate. D-Fructose 1,6-bisphosphate <=> Glycerone phosphate + D-Glyceraldehyde 3-phosphate (R01068, EC 4.1.2.13). Catalysed by fructose-bisphosphate aldolase, class II: fba (CKL_3599).

[Further reactions]
L-Threonine => 2-Oxobutanoate. L-Threonine <=> 2-Oxobutanoate + Ammonia (R00996, EC 4.3.1.19). Catalysed by threonine dehydratase: ilvE1 (CKL_0426).
O-Phospho-L-homoserine => L-Threonine. O-Phospho-L-homoserine + H2O <=> L-Threonine + Orthophosphate (R01466, EC 4.2.3.1). Catalysed by threonine synthase: thrC (CKL_0704).
3-Phospho-D-glycerate <=> 3-Phosphonooxypyruvate. 3-Phospho-D-glycerate + NAD+ <=> 3-Phosphonooxypyruvate + NADH + H+ (R01513, EC 1.1.1.95). Catalysed by D-3-phosphoglycerate dehydrogenase / 2-oxoglutarate reductase: serA (CKL_0436), CKL_2063, CKL_3816.
L-Arogenate => L-Phenylalanine. L-Arogenate <=> L-Phenylalanine + H2O + CO2 (R00691, EC 4.2.1.51). Catalysed by chorismate mutase / prephenate dehydratase: pheA.
D-Ribose 5-phosphate => 5-Phospho-alpha-D-ribose 1-diphosphate. ATP + D-Ribose 5-phosphate <=> AMP + 5-Phospho-alpha-D-ribose 1-diphosphate (R01049, EC 2.7.6.1). Catalysed by ribose-phosphate pyrophosphokinase: prs (CKL_0147).
Pyruvate => Oxaloacetate. ATP + Pyruvate + HCO3- <=> ADP + Orthophosphate + Oxaloacetate (R00344, EC 6.4.1.1). Catalysed by pyruvate carboxylase: pyc (CKL_0447).
3-Methyl-2-oxobutanoic acid => alpha-Isopropylmalate. alpha-Isopropylmalate + CoA <=> Acetyl-CoA + 3-Methyl-2-oxobutanoic acid + H2O (R01213, EC 2.3.3.13). Catalysed by 2-isopropylmalate synthase: leuA1 (CKL_0047), leuA2 (CKL_2160).
alpha-Isopropylmalate => (2R,3S)-3-Isopropylmalate. (2R,3S)-3-Isopropylmalate <=> alpha-Isopropylmalate (R10170, EC 4.2.1.33). Catalysed by 3-isopropylmalate/(R)-2-methylmalate dehydratase large subunit: leuC; 3-isopropylmalate/(R)-2-methylmalate dehydratase small subunit: leuD.
(2R,3S)-3-Isopropylmalate => 4-Methyl-2-oxopentanoate. (2R,3S)-3-Isopropylmalate + NAD+ <=> 4-Methyl-2-oxopentanoate + CO2 + NADH + H+ (R10052, EC 1.1.1.85). Catalysed by 3-isopropylmalate dehydrogenase: leuB.
L-Aspartate <=> Oxaloacetate. L-Aspartate + 2-Oxoglutarate <=> Oxaloacetate + L-Glutamate (R00355, EC 2.6.1.1). Catalysed by aspartate aminotransferase: aspC2, aspC3; aspartate aminotransferase: aspC1.
L-Aspartate => L-Alanine. L-Aspartate <=> L-Alanine + CO2 (R00397, EC 4.1.1.12). Catalysed by aspartate 4-decarboxylase: CKL_0699.
L-Aspartate => L-Asparagine. ATP + L-Aspartate + L-Glutamine + H2O <=> AMP + Diphosphate + L-Asparagine + L-Glutamate (R00578, EC 6.3.5.4). Catalysed by asparagine synthase (glutamine-hydrolysing): asnB (CKL_1024), asn (CKL_2310).
L-Glutamate => L-Glutamine. ATP + L-Glutamate + Ammonia <=> ADP + Orthophosphate + L-Glutamine (R00253, EC 6.3.1.2). Catalysed by glutamine synthetase: glnA (CKL_0130).
L-Glutamine => L-Glutamate. 2 L-Glutamate + NADP+ <=> L-Glutamine + 2-Oxoglutarate + NADPH + H+ (R00114, EC 1.4.1.13). Catalysed by glutamate synthase (NADPH) small chain: CKL_0460, gltD (CKL_1619).
L-Threonine <=> Glycine. L-Threonine <=> Glycine + Acetaldehyde (R00751, EC 4.1.2.48). Catalysed by threonine aldolase: ltaA (CKL_2734).
Glycine <=> L-Serine. 5,10-Methylenetetrahydrofolate + Glycine + H2O <=> Tetrahydrofolate + L-Serine (R00945, EC 2.1.2.1). Catalysed by glycine hydroxymethyltransferase: glyA (CKL_1284).
L-Serine => Pyruvate. L-Serine <=> Pyruvate + Ammonia (R00220, EC 4.3.1.17, 4.3.1.19). Catalysed by L-serine dehydratase: sdhB (CKL_0700), sdhA (CKL_0701); threonine dehydratase: ilvE1.
(S)-1-Pyrroline-5-carboxylate => L-Proline. L-Proline + NAD+ <=> (S)-1-Pyrroline-5-carboxylate + NADH + H+ (R01248, EC 1.5.1.2). Catalysed by pyrroline-5-carboxylate reductase: proC1, proC2.
O-Phospho-L-serine => L-Cysteine. O-Phospho-L-serine + Hydrogen sulfide <=> L-Cysteine + Orthophosphate (R07274, EC 2.5.1.47). Catalysed by cysteine synthase: cysK, CKL_3413.
L-Histidinol => L-Histidine. L-Histidinol + 2 NAD+ + H2O <=> L-Histidine + 2 NADH + 2 H+ (R01158, EC 1.1.1.23). Catalysed by histidinol dehydrogenase: hisD.
L-Leucine <=> 4-Methyl-2-oxopentanoate. L-Leucine + 2-Oxoglutarate <=> 4-Methyl-2-oxopentanoate + L-Glutamate (R01090, EC 2.6.1.42). Catalysed by branched-chain amino acid aminotransferase: ilvE2, ilvE3.

[Modules complete in this genome]
Valine/isoleucine biosynthesis, pyruvate => valine / 2-oxobutanoate => isoleucine (M00019)
Cysteine biosynthesis, serine => cysteine (M00021)
Tryptophan biosynthesis, chorismate => tryptophan (M00023)
Histidine biosynthesis, PRPP => histidine (M00026)
Ornithine biosynthesis, glutamate => ornithine (M00028)
Citrate cycle, first carbon oxidation, oxaloacetate => 2-oxoglutarate (M00010)
Glycolysis, core module involving three-carbon compounds (M00002)
PRPP biosynthesis, ribose-5P => PRPP (M00005)
Pentose phosphate pathway, non-oxidative phase, fructose-6P => ribose-5P (M00007)
Proline biosynthesis, glutamate => proline (M00015)
Methionine biosynthesis, aspartate => homoserine => methionine (M00017)
Threonine biosynthesis, aspartate => homoserine => threonine (M00018)
Isoleucine biosynthesis, threonine => 2-oxobutanoate => isoleucine (M00570)
Leucine biosynthesis, 2-oxoisovalerate => 2-oxoisocaproate (M00432)
Arginine biosynthesis, ornithine => arginine (M00844)
